EMBL GEMs Blautia obeum ATCC 29174: Reactions with no subsystem
Organism: Blautia obeum ATCC 29174
12 reactions and 12 genes.

1. Alcohol dehydrogenase (ethanol, NADP) (ALCD2yi), EC 1.1.1.71
   Acetaldehyde + H+ + NADPH -> Ethanol + NADP+  (cytosol)
   Genes: NQ503_RS16380 or NQ503_RS13505

2. Alcohol dehydrogenase (propanol) (ALCD3), EC 1.1.1.202
   NAD+ + 1-Propanol <-> H+ + NADH + Propanal  (cytosol)
   Genes: NQ503_RS02815

3. Acetohydroxy acid isomeroreductase (KARA1i), EC 1.1.1.86
   (S)-2-Acetolactate + H+ + NADPH -> (R)-2,3-Dihydroxy-3-methylbutanoate + NADP+  (cytosol)
   Genes: ilvC

4. NADH oxidase (NOX), EC 1.6.3.3
   H+ + NADH + O2 -> Hydrogen peroxide + NAD+  (cytosol)
   Genes: NQ503_RS10385 and WP_005425513.1

5. Oxygen Independent coproporphyrinogen-III oxidase (CPPPGOAN2_1)
   2 S-Adenosyl-L-methionine + Coproporphyrinogen III + 2 NADPH + 2 Ferredoxin (oxidized form 4:2) -> 2 CO2 + 2 5'-Deoxyadenosine + 2 H+ + 2 L-Methionine + 2 NADP+ + Protoporphyrinogen IX + 2 Ferredoxin (reduced form 4:2)  (cytosol)
   Genes: hemW

6. Ferredoxin : nadp reductase (FRNDPR2r_1)
   H+ + NADH + 2 NADP+ + Ferredoxin (reduced form 4:2) -> NAD+ + 2 NADPH + Ferredoxin (oxidized form 4:2)  (cytosol)
   Genes: NQ503_RS07890

7. Pyruvate synthase (POR_2)
   CoA + Pyruvate + Ferredoxin (oxidized form 4:2) <-> Acetyl-CoA + CO2 + H+ + Ferredoxin (reduced form 4:2)  (cytosol)
   Genes: nifJ

8. Biomass reaction (Growth)
   0.000215957 10-Formyltetrahydrofolate + 0.497466 L-Alanine + 0.000215957 S-Adenosyl-L-methionine + 0.286451 L-Arginine + 0.233442 L-Asparagine + 0.233442 L-Aspartate + 52.4155 ATP + 0.00504062 Calcium + 0.00504062 Chloride + 0.000557809 CoA + 9.68419e-05 Co2+ + 0.129292 CTP + 0.000686609 Cu2+ + 0.0886878 L-Cysteine + 0.0253397 DATP + 0.0261638 DCTP + 0.0261638 DGTP + 0.0253397 DTTP + 0.000215957 FAD + 0.00650293 Fe2+ + 0.00756142 Fe3+ + 0.254849 L-Glutamine + 0.254849 L-Glutamate + 0.59329 Glycine + 0.208303 GTP + 47.0666 H2O + 0.0917461 L-Histidine + 0.281354 L-Isoleucine + 0.189029 Potassium + 0.436303 L-Leucine + 0.332324 L-Lysine + 0.148832 L-Methionine + 0.00840103 Magnesium + 0.000215957 5,10-Methylenetetrahydrofolate + 0.000669178 Mn2+ + 9.68419e-05 Menaquinol 8 + 0.00177318 NAD+ + 0.000432883 NADP+ + 0.179414 L-Phenylalanine + 0.214074 L-Proline + 0.000215957 Pyridoxal 5'-phosphate + 0.000215957 Riboflavin + 0.208977 L-Serine + 0.004201 Sulfate + 0.000215957 5,6,7,8-Tetrahydrofolate + 0.000215957 Thiamine diphosphate + 0.245675 L-Threonine + 0.0550478 L-Tryptophan + 0.133541 L-Tyrosine + 0.0968419 Undecaprenyl-diphospho-N-acetylmuramoyl-(N-acetylglucosamine)-L-ala-D-glu-meso-2,6-diaminopimeloyl-D-ala-D-ala + 0.139553 UTP + 0.409798 L-Valine + 0.000330231 Zinc -> 52.2462 ADP + 52.2462 H+ + 52.242 Phosphate + 0.749462 Diphosphate  (cytosol)

9. Cysteine lyase (nadph) (CYSLY3)
   L-Cysteine + H+ + NADPH -> L-Alanine + Hydrogen sulfide + NADP+  (cytosol)
   Genes: NQ503_RS03920

10. Cysteine transaminase irreversible (CYSTAi), EC 2.6.1.3
   L-Glutamate + Mercaptopyruvate -> 2-Oxoglutarate + L-Cysteine  (cytosol)

11. LL-diaminopimelate aminotransferase (DAPNH4T), EC 2.6.1.83
   LL-2,6-Diaminoheptanedioate + 2-Oxoglutarate -> L-Glutamate + H+ + H2O + 2,3,4,5-Tetrahydrodipicolinate  (cytosol)
   Genes: NQ503_RS06620

12. Succinyldiaminopimelate transaminase (SDPTAi), EC 2.6.1.17
   L-Glutamate + N-Succinyl-2-L-amino-6-oxoheptanedioate -> 2-Oxoglutarate + N-Succinyl-LL-2,6-diaminoheptanedioate  (cytosol)
   Genes: WP_005427809.1

Genes: NQ503_RS16380, NQ503_RS13505, NQ503_RS02815, hemW, NQ503_RS03920, NQ503_RS06620, NQ503_RS07890, ilvC, NQ503_RS10385, WP_005425513.1, nifJ, WP_005427809.1